One subsystem of SRR9205534.asm1 (Gibbons-Lab/2021_microbiome_course_data), a genome-scale metabolic model of an organism or community that the file does not name: 94 reactions and 12 genes.
The model file names no subsystems; reactions are grouped by the subsystem or pathway that their identifiers have in BiGG, VMH, KEGG or MetaCyc, so a group may be only a fragment of its pathway.

1. 2 acyl acyl carrier protein glycerophospho glycerol acyltransferase  n C160
   2-Acyl-sn-glycero-3-phosphoglycerol (n-C16:1) + Cis-hexadec-9-enoyl-[acyl-carrier protein] (n-C16:1) → Acyl carrier protein + Phosphatidylglycerol (dihexadec-9-enoyl, n-C16:1)  (cytosol)
   Genes: k141_60_20

2. 2 acyl acyl carrier protein glycerophospho glycerol acyltransferase  n C160
   2-Acyl-sn-glycero-3-phosphoethanolamine (n-C16:1) + Cis-hexadec-9-enoyl-[acyl-carrier protein] (n-C16:1) → Acyl carrier protein + Phosphatidylethanolamine (dihexadec-9enoyl, n-C16:1)  (cytosol)
   Genes: k141_60_20

3. 2-acyl-glycerophospho-ethanolamine acyltransferase (n-C12:0)
   2-Acyl-sn-glycero-3-phosphoethanolamine (n-C12:0) + ATP + Dodecanoate (n-C12:0) → AMP + Phosphatidylethanolamine (didodecanoyl, n-C12:0) + Diphosphate  (cytosol)
   Genes: k141_58_32
   MetaNetX MNXR94757

4. 2-acyl-glycerophospho-ethanolamine acyltransferase (n-C14:0)
   2-Acyl-sn-glycero-3-phosphoethanolamine (n-C14:0) + ATP + Tetradecanoate (n-C14:0) → AMP + Phosphatidylethanolamine (ditetradecanoyl, n-C14:0) + Diphosphate  (cytosol)
   Genes: k141_58_32
   MetaNetX MNXR94758

5. 2-acyl-glycerophospho-ethanolamine acyltransferase (n-C14:1)
   2-Acyl-sn-glycero-3-phosphoethanolamine (n-C14:1) + ATP + Tetradecenoate (n-C14:1) → AMP + Phosphatidylethanolamine (ditetradec-7-enoyl, n-C14:1) + Diphosphate  (cytosol)
   Genes: k141_58_32
   MetaNetX MNXR94759

6. 2-acyl-glycerophospho-ethanolamine acyltransferase (n-C16:0), EC 2.3.1.40
   2-Acyl-sn-glycero-3-phosphoethanolamine (n-C16:0) + ATP + Hexadecanoate (n-C16:0) → AMP + Phosphatidylethanolamine (dihexadecanoyl, n-C16:0) + Diphosphate  (cytosol)
   Genes: k141_58_32
   MetaNetX MNXR94760

7. 2-acyl-glycerophospho-ethanolamine acyltransferase (n-C16:1)
   2-Acyl-sn-glycero-3-phosphoethanolamine (n-C16:1) + ATP + Hexadecenoate (n-C16:1) → AMP + Phosphatidylethanolamine (dihexadec-9enoyl, n-C16:1) + Diphosphate  (cytosol)
   Genes: k141_58_32
   MetaNetX MNXR94761

8. 2-acyl-glycerophospho-ethanolamine acyltransferase (n-C18:0), EC 2.3.1.40
   2-Acyl-sn-glycero-3-phosphoethanolamine (n-C18:0) + ATP + Octadecanoate (n-C18:0) → AMP + Phosphatidylethanolamine (dioctadecanoyl, n-C18:0) + Diphosphate  (cytosol)
   Genes: k141_58_32
   MetaNetX MNXR94762

9. 2-acyl-glycerophospho-ethanolamine acyltransferase (n-C18:1)
   2-Acyl-sn-glycero-3-phosphoethanolamine (n-C18:1) + ATP + Octadecenoate (n-C18:1) → AMP + Phosphatidylethanolamine (dioctadec-11-enoyl, n-C18:1) + Diphosphate  (cytosol)
   Genes: k141_58_32
   MetaNetX MNXR94763

10. 2-acyl-glycerophospho-glycerol acyltransferase (n-C12:0)
   2-Acyl-sn-glycero-3-phosphoglycerol (n-C12:0) + ATP + Dodecanoate (n-C12:0) → AMP + Phosphatidylglycerol (didodecanoyl, n-C12:0) + Diphosphate  (cytosol)
   Genes: k141_58_32
   MetaNetX MNXR94771

11. 2-acyl-glycerophospho-glycerol acyltransferase (n-C14:1)
   2-Acyl-sn-glycero-3-phosphoglycerol (n-C14:1) + ATP + Tetradecenoate (n-C14:1) → AMP + Phosphatidylglycerol (ditetradec-7-enoyl, n-C14:1) + Diphosphate  (cytosol)
   Genes: k141_58_32
   MetaNetX MNXR94773

12. 2-acyl-glycerophospho-glycerol acyltransferase (n-C16:0)
   2-Acyl-sn-glycero-3-phosphoglycerol (n-C16:0) + ATP + Hexadecanoate (n-C16:0) → AMP + Phosphatidylglycerol (dihexadecanoyl, n-C16:0) + Diphosphate  (cytosol)
   Genes: k141_58_32
   MetaNetX MNXR94774

13. Cardiolipin synthase (n-C16:0)
   2 Phosphatidylglycerol (dihexadecanoyl, n-C16:0) ⇌ Cardiolipin (tetrahexadecanoyl, n-C16:0) + Glycerol  (cytosol)
   Genes: k141_60_166
   MetaNetX MNXR96784

14. CLS
   CDP-1,2-dihexadecanoylglycerol + Phosphatidylglycerol (dihexadecanoyl, n-C16:0) ⇌ Cardiolipin (tetrahexadecanoyl, n-C16:0) + CMP + H+  (cytosol)

15. 2-acyl-glycerophospho-glycerol acyltransferase (n-C16:1)
   2-Acyl-sn-glycero-3-phosphoglycerol (n-C16:1) + ATP + Hexadecenoate (n-C16:1) → AMP + Phosphatidylglycerol (dihexadec-9-enoyl, n-C16:1) + Diphosphate  (cytosol)
   Genes: k141_58_32
   MetaNetX MNXR94775

16. 2-acyl-glycerophospho-glycerol acyltransferase (n-C18:0)
   2-Acyl-sn-glycero-3-phosphoglycerol (n-C18:0) + ATP + Octadecanoate (n-C18:0) → AMP + Phosphatidylglycerol (dioctadecanoyl, n-C18:0) + Diphosphate  (cytosol)
   Genes: k141_58_32
   MetaNetX MNXR94776

17. 2-acyl-glycerophospho-glycerol acyltransferase (n-C18:1)
   2-Acyl-sn-glycero-3-phosphoglycerol (n-C18:1) + ATP + Octadecenoate (n-C18:1) → AMP + Phosphatidylglycerol (dioctadec-11-enoyl, n-C18:1) + Diphosphate  (cytosol)
   Genes: k141_58_32
   MetaNetX MNXR94777

18. Acyl-(acyl carrier protein):phosphate acyltransferase (C12:0)
   Dodecanoyl-ACP (n-C12:0ACP) + H+ + Phosphate → Acyl carrier protein + Dodecanoly-phosphate (n-C12:0)  (cytosol)
   Genes: k141_44_497 or (k141_11_21 and k141_44_497)
   MetaNetX MNXR95395

19. Acyl-phosphate:glycerol-3-phosphate acyltransferase (C12:0)
   Dodecanoly-phosphate (n-C12:0) + Glycerol 3-phosphate → 1-dodecanoyl-sn-glycerol 3-phosphate + H+ + Phosphate  (cytosol)
   Genes: k141_19_34
   MetaNetX MNXR95869

20. 1-tetradecanoyl-sn-glycerol 3-phosphate O-acyltransferase (n-C12:0), EC 2.3.1.51
   1-dodecanoyl-sn-glycerol 3-phosphate + Dodecanoyl-ACP (n-C12:0ACP) → Acyl carrier protein + 1,2-didodecanoyl-sn-glycerol 3-phosphate  (cytosol)
   Genes: k141_40_176
   MetaNetX MNXR95558

21. CDP-diacylglycerol synthetase (n-C12:0), EC 2.7.7.41
   CTP + H+ + 1,2-didodecanoyl-sn-glycerol 3-phosphate → CDP-1,2-didodecanoylglycerol + Diphosphate  (cytosol)
   Genes: k141_32_79
   MetaNetX MNXR97154

22. Phosphatidylglycerol synthase (n-C12:0), EC 2.7.8.5
   CDP-1,2-didodecanoylglycerol + Glycerol 3-phosphate → CMP + H+ + Phosphatidylglycerophosphate (didodecanoyl, n-C12:0)  (cytosol)
   MetaNetX MNXR102589

23. Acyl-(acyl carrier protein):phosphate acyltransferase (C14:1)
   H+ + Phosphate + Cis-tetradec-7-enoyl-[acyl-carrier protein] (n-C14:1) → Acyl carrier protein + Tetradecanoyl-phosphate (n-C14:1)  (cytosol)
   Genes: k141_44_497 or (k141_11_21 and k141_44_497)
   MetaNetX MNXR95397

24. Acyl-phosphate:glycerol-3-phosphate acyltransferase (C14:1)
   Glycerol 3-phosphate + Tetradecanoyl-phosphate (n-C14:1) → 1-tetradec-7-enoyl-sn-glycerol 3-phosphate + H+ + Phosphate  (cytosol)
   Genes: k141_19_34
   MetaNetX MNXR95871

25. 1-tetradec-7-enoyl-sn-glycerol 3-phosphate O-acyltransferase (n-C14:1), EC 2.3.1.51
   1-tetradec-7-enoyl-sn-glycerol 3-phosphate + Cis-tetradec-7-enoyl-[acyl-carrier protein] (n-C14:1) → Acyl carrier protein + 1,2-ditetradec-7-enoyl-sn-glycerol 3-phosphate  (cytosol)
   Genes: k141_40_176
   MetaNetX MNXR95560

26. CDP-diacylglycerol synthetase (n-C14:1), EC 2.7.7.41
   CTP + H+ + 1,2-ditetradec-7-enoyl-sn-glycerol 3-phosphate → CDP-1,2-ditetradec-7-enoylglycerol + Diphosphate  (cytosol)
   Genes: k141_32_79
   MetaNetX MNXR97156

27. Phosphatidylglycerol synthase (n-C14:1)
   CDP-1,2-ditetradec-7-enoylglycerol + Glycerol 3-phosphate → CMP + H+ + Phosphatidylglycerophosphate (ditetradec-7-enoyl, n-C14:1)  (cytosol)
   MetaNetX MNXR102591

28. Acyl-(acyl carrier protein):phosphate acyltransferase (C16:1)
   H+ + Cis-hexadec-9-enoyl-[acyl-carrier protein] (n-C16:1) + Phosphate → Acyl carrier protein + Hexadecanoyl-phosphate (n-C16:1)  (cytosol)
   Genes: k141_44_497 or (k141_11_21 and k141_44_497)
   MetaNetX MNXR95399

29. Acyl-phosphate:glycerol-3-phosphate acyltransferase (C16:1)
   Glycerol 3-phosphate + Hexadecanoyl-phosphate (n-C16:1) → 1-hexadec-9-enoyl-sn-glycerol 3-phosphate + H+ + Phosphate  (cytosol)
   Genes: k141_19_34
   MetaNetX MNXR95873

30. 1-hexadec-7-enoyl-sn-glycerol 3-phosphate O-acyltransferase (n-C16:1), EC 2.3.1.51
   1-hexadec-9-enoyl-sn-glycerol 3-phosphate + Cis-hexadec-9-enoyl-[acyl-carrier protein] (n-C16:1) → Acyl carrier protein + 1,2-dihexadec-9-enoyl-sn-glycerol 3-phosphate  (cytosol)
   Genes: k141_40_176
   MetaNetX MNXR95564

31. CDP-diacylglycerol synthetase (n-C16:1), EC 2.7.7.41
   CTP + H+ + 1,2-dihexadec-9-enoyl-sn-glycerol 3-phosphate → CDP-1,2-dihexadec-9-enoylglycerol + Diphosphate  (cytosol)
   Genes: k141_32_79
   MetaNetX MNXR97159

32. Phosphatidylglycerol synthase (n-C16:1), EC 2.7.8.5
   CDP-1,2-dihexadec-9-enoylglycerol + Glycerol 3-phosphate → CMP + H+ + Phosphatidylglycerophosphate (dihexadec-9-enoyl, n-C16:1)  (cytosol)
   MetaNetX MNXR102594

33. Diacylglycerol kinase (n-C14:0)
   1,2-Diacyl-sn-glycerol (ditetradecanoyl, n-C14:0) + ATP → ADP + H+ + 1,2-ditetradecanoyl-sn-glycerol 3-phosphate  (cytosol)
   MetaNetX MNXR97092

34. CDP-diacylglycerol synthetase (n-C14:0), EC 2.7.7.41
   CTP + H+ + 1,2-ditetradecanoyl-sn-glycerol 3-phosphate → CDP-1,2-ditetradecanoylglycerol + Diphosphate  (cytosol)
   Genes: k141_32_79
   MetaNetX MNXR97155

35. Phosphatidylglycerol synthase (n-C14:0)
   CDP-1,2-ditetradecanoylglycerol + Glycerol 3-phosphate → CMP + H+ + Phosphatidylglycerophosphate (ditetradecanoyl, n-C14:0)  (cytosol)
   MetaNetX MNXR102590

36. Phosphatidylglycerol phosphate phosphatase (n-C14:0)
   H2O + Phosphatidylglycerophosphate (ditetradecanoyl, n-C14:0) → Phosphatidylglycerol (ditetradecanoyl, n-C14:0) + Phosphate  (cytosol)
   MetaNetX MNXR102561

37. Diacylglycerol kinase (n-C16:0), EC 2.7.1.107
   1,2-Diacyl-sn-glycerol (dihexadecanoyl, n-C16:0) + ATP → ADP + H+ + 1,2-dihexadecanoyl-sn-glycerol 3-phosphate  (cytosol)
   Genes: k141_19_49
   MetaNetX MNXR97094

38. CDP-diacylglycerol synthetase (n-C16:0), EC 2.7.7.41
   CTP + H+ + 1,2-dihexadecanoyl-sn-glycerol 3-phosphate → CDP-1,2-dihexadecanoylglycerol + Diphosphate  (cytosol)
   Genes: k141_32_79
   MetaNetX MNXR97157

39. Phosphatidylglycerol synthase (n-C16:0), EC 2.7.8.5
   CDP-1,2-dihexadecanoylglycerol + Glycerol 3-phosphate → CMP + H+ + Phosphatidylglycerophosphate (dihexadecanoyl, n-C16:0)  (cytosol)
   MetaNetX MNXR102592

40. Diacylglycerol kinase (n-C18:0)
   1,2-Diacyl-sn-glycerol (dioctadecanoyl, n-C18:0) + ATP → ADP + H+ + 1,2-dioctadecanoyl-sn-glycerol 3-phosphate  (cytosol)
   MetaNetX MNXR97098

41. CDP-diacylglycerol synthetase (n-C18:0), EC 2.7.7.41
   CTP + H+ + 1,2-dioctadecanoyl-sn-glycerol 3-phosphate → CDP-1,2-dioctadecanoylglycerol + Diphosphate  (cytosol)
   Genes: k141_32_79
   MetaNetX MNXR97160

42. Phosphatidylglycerol synthase (n-C18:0), EC 2.7.8.5
   CDP-1,2-dioctadecanoylglycerol + Glycerol 3-phosphate → CMP + H+ + Phosphatidylglycerophosphate (dioctadecanoyl, n-C18:0)  (cytosol)
   MetaNetX MNXR102595

43. Diacylglycerol kinase (n-C18:1)
   1,2-Diacyl-sn-glycerol (dioctadec-11-enoyl, n-C18:1) + ATP → ADP + H+ + 1,2-dioctadec-11-enoyl-sn-glycerol 3-phosphate  (cytosol)
   MetaNetX MNXR97100

44. CDP-diacylglycerol synthetase (n-C18:1), EC 2.7.7.41
   CTP + H+ + 1,2-dioctadec-11-enoyl-sn-glycerol 3-phosphate → CDP-1,2-dioctadec-11-enoylglycerol + Diphosphate  (cytosol)
   Genes: k141_32_79
   MetaNetX MNXR97161

45. Phosphatidylglycerol synthase (n-C18:1), EC 2.7.8.5
   CDP-1,2-dioctadec-11-enoylglycerol + Glycerol 3-phosphate → CMP + H+ + Phosphatidylglycerophosphate (dioctadec-11-enoyl, n-C18:1)  (cytosol)
   MetaNetX MNXR102596

46. Phosphatidylglycerol phosphate phosphatase (periplasm, n-C14:0), EC 3.1.3.27
   H2O + Phosphatidylglycerophosphate (didodecanoyl, n-C12:0) → Phosphatidylglycerol (didodecanoyl, n-C12:0) + Phosphate  (periplasm)
   MetaNetX MNXR102560

47. Cardiolipin synthase (periplasmic, n-C12:0)
   2 Phosphatidylglycerol (didodecanoyl, n-C12:0) ⇌ Cardiolipin (tetradodecanoyl, n-C12:0) + Glycerol  (periplasm)
   Genes: k141_44_396 or k141_60_166
   MetaNetX MNXR96781

48. Cardiolipin hydrolase (periplasm, n-C12:0)
   Cardiolipin (tetradodecanoyl, n-C12:0) + H2O → H+ + 1,2-didodecanoyl-sn-glycerol 3-phosphate + Phosphatidylglycerol (didodecanoyl, n-C12:0)  (periplasm)
   MetaNetX MNXR96774

49. Phospholipase A2 (phosphatidate, n-C12:0) (periplasm), EC 3.1.1.4
   H2O + 1,2-didodecanoyl-sn-glycerol 3-phosphate → 1-dodecanoyl-sn-glycerol 3-phosphate + Dodecanoate (n-C12:0) + H+  (periplasm)
   MetaNetX MNXR102989

50. Lysophospholipase L1 (2-acylglycerophosphotidate, n-C12:0) (periplasm), EC 3.1.1.5
   1-dodecanoyl-sn-glycerol 3-phosphate + H2O → Dodecanoate (n-C12:0) + Glycerol 3-phosphate + H+  (periplasm)
   MetaNetX MNXR101141

51. Phospholipase A1 (phosphatidylglycerol, n-C12:0) (periplasm)
   H2O + Phosphatidylglycerol (didodecanoyl, n-C12:0) → 2-Acyl-sn-glycero-3-phosphoglycerol (n-C12:0) + Dodecanoate (n-C12:0) + H+  (periplasm)
   MetaNetX MNXR102981

52. Cardiolipin synthase (periplasmic, n-C14:0)
   2 Phosphatidylglycerol (ditetradecanoyl, n-C14:0) ⇌ Cardiolipin (tetratetradecanoyl, n-C14:0) + Glycerol  (periplasm)
   Genes: k141_44_396 or k141_60_166
   MetaNetX MNXR96782

53. Cardiolipin hydrolase (periplasm, n-C14:0)
   Cardiolipin (tetratetradecanoyl, n-C14:0) + H2O → H+ + 1,2-ditetradecanoyl-sn-glycerol 3-phosphate + Phosphatidylglycerol (ditetradecanoyl, n-C14:0)  (periplasm)
   MetaNetX MNXR96775

54. Phosphatidate phosphatase (periplasmic, n-C14:0)
   H2O + 1,2-ditetradecanoyl-sn-glycerol 3-phosphate → 1,2-Diacyl-sn-glycerol (ditetradecanoyl, n-C14:0) + Phosphate  (periplasm)
   MetaNetX MNXR102348

55. Cardiolipin synthase (periplasmic, n-C14:1)
   2 Phosphatidylglycerol (ditetradec-7-enoyl, n-C14:1) ⇌ Cardiolipin (tetratetradec-7-enoyl, n-C14:1) + Glycerol  (periplasm)
   Genes: k141_44_396 or k141_60_166
   MetaNetX MNXR96783

56. Cardiolipin hydrolase (periplasm, n-C14:1)
   Cardiolipin (tetratetradec-7-enoyl, n-C14:1) + H2O → H+ + 1,2-ditetradec-7-enoyl-sn-glycerol 3-phosphate + Phosphatidylglycerol (ditetradec-7-enoyl, n-C14:1)  (periplasm)
   MetaNetX MNXR96776

57. Phospholipase A2 (phosphatidate, n-C14:1) (periplasm), EC 3.1.1.4
   H2O + 1,2-ditetradec-7-enoyl-sn-glycerol 3-phosphate → 1-tetradec-7-enoyl-sn-glycerol 3-phosphate + H+ + Tetradecenoate (n-C14:1)  (periplasm)
   MetaNetX MNXR102991

58. Lysophospholipase L1 (2-acylglycerophosphotidate, n-C14:1) (periplasm), EC 3.1.1.5
   1-tetradec-7-enoyl-sn-glycerol 3-phosphate + H2O → Glycerol 3-phosphate + H+ + Tetradecenoate (n-C14:1)  (periplasm)
   MetaNetX MNXR101143

59. Phospholipase A1 (phosphatidylglycerol, n-C14:1) (periplasm)
   H2O + Phosphatidylglycerol (ditetradec-7-enoyl, n-C14:1) → 2-Acyl-sn-glycero-3-phosphoglycerol (n-C14:1) + H+ + Tetradecenoate (n-C14:1)  (periplasm)
   MetaNetX MNXR102983

60. Cardiolipin synthase (periplasmic, n-C16:0)
   2 Phosphatidylglycerol (dihexadecanoyl, n-C16:0) ⇌ Cardiolipin (tetrahexadecanoyl, n-C16:0) + Glycerol  (periplasm)
   Genes: k141_44_396 or k141_60_166
   MetaNetX MNXR96784

61. Cardiolipin hydrolase (periplasm, n-C16:0)
   Cardiolipin (tetrahexadecanoyl, n-C16:0) + H2O → H+ + 1,2-dihexadecanoyl-sn-glycerol 3-phosphate + Phosphatidylglycerol (dihexadecanoyl, n-C16:0)  (periplasm)
   MetaNetX MNXR96777

62. Phosphatidate phosphatase (periplasmic, n-C16:0), EC 3.1.3.4
   H2O + 1,2-dihexadecanoyl-sn-glycerol 3-phosphate → 1,2-Diacyl-sn-glycerol (dihexadecanoyl, n-C16:0) + Phosphate  (periplasm)
   MetaNetX MNXR102350

63. Phospholipase A1 (phosphatidylglycerol, n-C16:0) (periplasm)
   H2O + Phosphatidylglycerol (dihexadecanoyl, n-C16:0) → 2-Acyl-sn-glycero-3-phosphoglycerol (n-C16:0) + H+ + Hexadecanoate (n-C16:0)  (periplasm)
   MetaNetX MNXR102984

64. Cardiolipin synthase (periplasmic, n-C16:1)
   2 Phosphatidylglycerol (dihexadec-9-enoyl, n-C16:1) ⇌ Cardiolipin (tetrahexadec-9-enoyl, n-C16:1) + Glycerol  (periplasm)
   Genes: k141_44_396 or k141_60_166
   MetaNetX MNXR96786

65. Cardiolipin hydrolase (periplasm, n-C16:1)
   Cardiolipin (tetrahexadec-9-enoyl, n-C16:1) + H2O → H+ + 1,2-dihexadec-9-enoyl-sn-glycerol 3-phosphate + Phosphatidylglycerol (dihexadec-9-enoyl, n-C16:1)  (periplasm)
   MetaNetX MNXR96778

66. Phospholipase A2 (phosphatidate, n-C16:1) (periplasm)
   H2O + 1,2-dihexadec-9-enoyl-sn-glycerol 3-phosphate → 1-hexadec-9-enoyl-sn-glycerol 3-phosphate + H+ + Hexadecenoate (n-C16:1)  (periplasm)
   MetaNetX MNXR102993

67. Lysophospholipase L1 (2-acylglycerophosphotidate, n-C16:1) (periplasm)
   1-hexadec-9-enoyl-sn-glycerol 3-phosphate + H2O → Glycerol 3-phosphate + H+ + Hexadecenoate (n-C16:1)  (periplasm)
   MetaNetX MNXR101145

68. Phospholipase A1 (phosphatidylglycerol, n-C16:1) (periplasm)
   H2O + Phosphatidylglycerol (dihexadec-9-enoyl, n-C16:1) → 2-Acyl-sn-glycero-3-phosphoglycerol (n-C16:1) + H+ + Hexadecenoate (n-C16:1)  (periplasm)
   MetaNetX MNXR102985

69. Cardiolipin synthase (periplasmic, n-C18:0)
   2 Phosphatidylglycerol (dioctadecanoyl, n-C18:0) ⇌ Cardiolipin (tetraoctadecanoyl, n-C18:0) + Glycerol  (periplasm)
   Genes: k141_44_396 or k141_60_166
   MetaNetX MNXR96787

70. Cardiolipin hydrolase (periplasm, n-C18:0)
   Cardiolipin (tetraoctadecanoyl, n-C18:0) + H2O → H+ + 1,2-dioctadecanoyl-sn-glycerol 3-phosphate + Phosphatidylglycerol (dioctadecanoyl, n-C18:0)  (periplasm)
   MetaNetX MNXR96779

71. Phosphatidate phosphatase (periplasmic, n-C18:0)
   H2O + 1,2-dioctadecanoyl-sn-glycerol 3-phosphate → 1,2-Diacyl-sn-glycerol (dioctadecanoyl, n-C18:0) + Phosphate  (periplasm)
   MetaNetX MNXR102354

72. Phospholipase A1 (phosphatidylglycerol, n-C18:0) (periplasm)
   H2O + Phosphatidylglycerol (dioctadecanoyl, n-C18:0) → 2-Acyl-sn-glycero-3-phosphoglycerol (n-C18:0) + H+ + Octadecanoate (n-C18:0)  (periplasm)
   MetaNetX MNXR102986

73. Cardiolipin synthase (periplasmic, n-C18:1)
   2 Phosphatidylglycerol (dioctadec-11-enoyl, n-C18:1) ⇌ Cardiolipin (tetraoctadec-11-enoyl, n-C18:1) + Glycerol  (periplasm)
   Genes: k141_44_396 or k141_60_166
   MetaNetX MNXR96788

74. Cardiolipin hydrolase (periplasm, n-C18:1)
   Cardiolipin (tetraoctadec-11-enoyl, n-C18:1) + H2O → H+ + 1,2-dioctadec-11-enoyl-sn-glycerol 3-phosphate + Phosphatidylglycerol (dioctadec-11-enoyl, n-C18:1)  (periplasm)
   MetaNetX MNXR96780

75. Phosphatidate phosphatase (periplasmic, n-C18:1)
   H2O + 1,2-dioctadec-11-enoyl-sn-glycerol 3-phosphate → 1,2-Diacyl-sn-glycerol (dioctadec-11-enoyl, n-C18:1) + Phosphate  (periplasm)
   MetaNetX MNXR102356

76. Phospholipase A1 (phosphatidylglycerol, n-C18:1) (periplasm)
   H2O + Phosphatidylglycerol (dioctadec-11-enoyl, n-C18:1) → 2-Acyl-sn-glycero-3-phosphoglycerol (n-C18:1) + H+ + Octadecenoate (n-C18:1)  (periplasm)
   MetaNetX MNXR102987

77. Phosphatidylglycerol phosphate phosphatase (periplasm, n-C14:0)
   H2O + Phosphatidylglycerophosphate (ditetradecanoyl, n-C14:0) → Phosphatidylglycerol (ditetradecanoyl, n-C14:0) + Phosphate  (periplasm)
   MetaNetX MNXR102561

78. Phosphatidylglycerol phosphate phosphatase (periplasm, n-C14:1)
   H2O + Phosphatidylglycerophosphate (ditetradec-7-enoyl, n-C14:1) → Phosphatidylglycerol (ditetradec-7-enoyl, n-C14:1) + Phosphate  (periplasm)
   MetaNetX MNXR102562

79. Phosphatidylglycerol phosphate phosphatase (periplasm, n-C16:0), EC 3.1.3.27
   H2O + Phosphatidylglycerophosphate (dihexadecanoyl, n-C16:0) → Phosphatidylglycerol (dihexadecanoyl, n-C16:0) + Phosphate  (periplasm)
   MetaNetX MNXR102563

80. Phosphatidylglycerol phosphate phosphatase (periplasm, n-C16:1), EC 3.1.3.27
   H2O + Phosphatidylglycerophosphate (dihexadec-9-enoyl, n-C16:1) → Phosphatidylglycerol (dihexadec-9-enoyl, n-C16:1) + Phosphate  (periplasm)
   MetaNetX MNXR102565

81. Phosphatidylglycerol phosphate phosphatase (periplasm, n-C18:0), EC 3.1.3.27
   H2O + Phosphatidylglycerophosphate (dioctadecanoyl, n-C18:0) → Phosphatidylglycerol (dioctadecanoyl, n-C18:0) + Phosphate  (periplasm)
   MetaNetX MNXR102566

82. Phosphatidylglycerol phosphate phosphatase (periplasm, n-C18:1), EC 3.1.3.27
   H2O + Phosphatidylglycerophosphate (dioctadec-11-enoyl, n-C18:1) → Phosphatidylglycerol (dioctadec-11-enoyl, n-C18:1) + Phosphate  (periplasm)
   MetaNetX MNXR102567

83. Phospholipase A1 (phosphatidylethanolamine, n-C12:0) (periplasm)
   H2O + Phosphatidylethanolamine (didodecanoyl, n-C12:0) → 2-Acyl-sn-glycero-3-phosphoethanolamine (n-C12:0) + Dodecanoate (n-C12:0) + H+  (periplasm)
   MetaNetX MNXR102974

84. Phospholipase A1 (phosphatidylethanolamine, n-C14:0) (periplasm)
   H2O + Phosphatidylethanolamine (ditetradecanoyl, n-C14:0) → 2-Acyl-sn-glycero-3-phosphoethanolamine (n-C14:0) + H+ + Tetradecanoate (n-C14:0)  (periplasm)
   MetaNetX MNXR102975

85. Phospholipase A1 (phosphatidylethanolamine, n-C14:1) (periplasm)
   H2O + Phosphatidylethanolamine (ditetradec-7-enoyl, n-C14:1) → 2-Acyl-sn-glycero-3-phosphoethanolamine (n-C14:1) + H+ + Tetradecenoate (n-C14:1)  (periplasm)
   MetaNetX MNXR102976

86. Phospholipase A1 (phosphatidylethanolamine, n-C16:0) (periplasm), EC 3.1.1.32
   H2O + Phosphatidylethanolamine (dihexadecanoyl, n-C16:0) → 2-Acyl-sn-glycero-3-phosphoethanolamine (n-C16:0) + H+ + Hexadecanoate (n-C16:0)  (periplasm)
   MetaNetX MNXR102977

87. Phospholipase A1 (phosphatidylethanolamine, n-C16:1) (periplasm)
   H2O + Phosphatidylethanolamine (dihexadec-9enoyl, n-C16:1) → 2-Acyl-sn-glycero-3-phosphoethanolamine (n-C16:1) + H+ + Hexadecenoate (n-C16:1)  (periplasm)
   MetaNetX MNXR102978

88. Phospholipase A1 (phosphatidylethanolamine, n-C18:0) (periplasm), EC 3.1.1.32
   H2O + Phosphatidylethanolamine (dioctadecanoyl, n-C18:0) → 2-Acyl-sn-glycero-3-phosphoethanolamine (n-C18:0) + H+ + Octadecanoate (n-C18:0)  (periplasm)
   MetaNetX MNXR102979

89. Phospholipase A1 (phosphatidylethanolamine, n-C18:1) (periplasm)
   H2O + Phosphatidylethanolamine (dioctadec-11-enoyl, n-C18:1) → 2-Acyl-sn-glycero-3-phosphoethanolamine (n-C18:1) + H+ + Octadecenoate (n-C18:1)  (periplasm)
   MetaNetX MNXR102980

90. Glycerol-3-phosphate acyltransferase (C12:0), EC 2.3.1.15
   Dodecanoyl-ACP (n-C12:0ACP) + Glycerol 3-phosphate → 1-dodecanoyl-sn-glycerol 3-phosphate + Acyl carrier protein  (cytosol)
   Genes: k141_11_21 or k141_44_497
   MetaNetX MNXR99854

91. Glycerol-3-phosphate acyltransferase (C14:1), EC 2.3.1.15
   Glycerol 3-phosphate + Cis-tetradec-7-enoyl-[acyl-carrier protein] (n-C14:1) → 1-tetradec-7-enoyl-sn-glycerol 3-phosphate + Acyl carrier protein  (cytosol)
   Genes: k141_11_21
   MetaNetX MNXR99856

92. Glycerol-3-phosphate acyltransferase (C16:1), EC 2.3.1.15
   Glycerol 3-phosphate + Cis-hexadec-9-enoyl-[acyl-carrier protein] (n-C16:1) → 1-hexadec-9-enoyl-sn-glycerol 3-phosphate + Acyl carrier protein  (cytosol)
   Genes: k141_11_21 or k141_19_34 or k141_44_497
   MetaNetX MNXR99859

93. Glycerol 3 phosphate dehydrogenase  NAD, EC 1.1.1.8, 1.1.1.94
   Dihydroxyacetone phosphate + H+ + NADH ⇌ Glycerol 3-phosphate + NAD+  (cytosol)
   Genes: k141_55_6
   Rhea 11092, 11093; KEGG R00842; MetaNetX MNXR99876

94. Glycerol 3 phosphate dehydrogenase  menaquinone 7
   Glycerol 3-phosphate + Menaquinone 7 → Dihydroxyacetone phosphate + Menaquinol 7  (cytosol)
   Genes: k141_32_10
   MetaNetX MNXR99879

Genes: k141_60_20, k141_58_32, k141_44_497, k141_11_21, k141_40_176, k141_19_34, k141_44_396, k141_60_166, k141_19_49, k141_32_79, k141_55_6, k141_32_10

Subsystem: Glycerophospholipid metabolism